Lysine biosynthesis in Clostridium pasteurianum BC1
Subsystem of Clostridium_pasteurianum_BC1_SEED_model (Waschina/gapseqEval), a genome-scale metabolic model of Clostridium pasteurianum BC1. It holds 10 reactions and 6 genes.
The model file names no subsystems; reactions are grouped by the subsystem or pathway that their identifiers have in BiGG, VMH, KEGG or MetaCyc, so a group may be only a fragment of its pathway.

reaction | equation | compartment | EC | gene rule | PMID
rxn03086_c0: Acetyl-L,L-diaminopimelate aminotransferase | 2-Oxoglutarate + N-acetyl-LL-2,6-diaminopimelate ⇌ L-Glutamate + L-2-Acetamido-6-oxopimelate | cytosol_0 | 2.6.1.- | fig|86416.3.peg.3098 | -
rxn03030_c0: Acetyl-CoA:L-2,3,4,5-tetrahydrodipicolinate N2-acetyltransferase | H2O + Acetyl-CoA + tetrahydrodipicolinate ⇌ CoA + L-2-Acetamido-6-oxopimelate | cytosol_0 | 2.3.1.89 | fig|86416.3.peg.3099 | -
rxn01972_c0: N6-Acetyl-LL-2,6-diaminoheptanedioate amidohydrolase | H2O + N-acetyl-LL-2,6-diaminopimelate ⇌ Acetate + LL-2,6-Diaminopimelate | cytosol_0 | 3.5.1.47 | fig|86416.3.peg.3291 | -
rxn01974_c0: LL-2,6-Diaminoheptanedioate 2-epimerase | LL-2,6-Diaminopimelate ⇌ meso-2,6-Diaminopimelate | cytosol_0 | 5.1.1.7 | fig|86416.3.peg.388 | -
rxn00313_c0: meso 2 6 diaminoheptanedioate carboxy lyase L lysine forming | H+ + meso-2,6-Diaminopimelate → CO2 + L-Lysine | cytosol_0 | 4.1.1.20 | fig|86416.3.peg.1182 | -
rxn02011_c0: UDP N acetylmuramoyl L alanyl D glutamate L meso 2 6 diaminoheptanedioate gamma ligase ADP forming | ATP + meso-2,6-Diaminopimelate + UDP-N-acetylmuramoyl-L-alanyl-D-glutamate → H+ + UDP-N-acetylmuramoyl-L-alanyl-D-gamma-glutamyl-meso-2-6-diaminopimelate + Phosphate + ADP | cytosol_0 | 6.3.2.13 | unknown gene | -
rxn03164_c0: UDP N acetylmuramoyl L alanyl D glutamyl meso 2 6 diaminoheptanedioate D alanyl D alanine ligaseADP forming | Ala-Ala + UDP-N-acetylmuramoyl-L-alanyl-D-gamma-glutamyl-meso-2-6-diaminopimelate + ATP → H+ + Phosphate + ADP + UDP-N-acetylmuramoyl-L-alanyl-D-glutamyl-6-carboxy-L-lysyl-D-alanyl- D-alanine | cytosol_0 | 6.3.2.10, 6.3.2.15 | unknown gene | -
rxn03012_c0: rxn03012 | L-2-Amino-6-oxopimelate → H2O + H+ + tetrahydrodipicolinate | cytosol_0 | 3.5.99.- | unknown gene | -
rxn00202_c0: acetyl CoA 2 oxoglutarate C acetyltransferase thioester hydrolysing carboxymethyl forming | H2O + Acetyl-CoA + 2-Oxoglutarate → CoA + H+ + Homocitrate | cytosol_0 | 2.3.3.14, 4.1.3.21 | fig|86416.3.peg.3450 | -
rxn02929_c0: 2,3,4,5-Tetrahydrodipicolinate:NADP+ oxidoreductase | NADPH + Dihydrodipicolinate + H+ → tetrahydrodipicolinate + NADP | cytosol_0 | 1.3.1.26 | unknown gene | -